Glycine, serine and threonine metabolism in an organism or community that the file does not name
Subsystem of TBhypo3838_SEED_model (joshamilton/Hamilton_acI_2017), a genome-scale metabolic model of an organism or community that the file does not name. It holds 3 reactions and 4 genes.
The model file names no subsystems; reactions are grouped by the subsystem or pathway that their identifiers have in BiGG, VMH, KEGG or MetaCyc, so a group may be only a fragment of its pathway.

- ATP + L-Homoserine <=> O-Phospho-L-homoserine + ADP in the cytosol_0. ATP:L-homoserine O-phosphotransferase (EC 2.7.1.39), encoded by TBhypo3838_CDS_928.
- phosphoserine + H2O => H+ + Phosphate + L-Serine in the cytosol_0. L-O-Phosphoserine phosphohydrolase (EC 3.1.3.3), encoded by TBhypo3838_CDS_571.
- Indoleglycerol phosphate + L-Serine => L-Tryptophan + Glyceraldehyde3-phosphate + H2O in the cytosol_0. L-Serine hydro-lyase (adding indoleglycerol-phosphate) (EC 4.2.1.20), encoded by TBhypo3838_CDS_833 and TBhypo3838_CDS_834.

Genes: TBhypo3838_CDS_833, TBhypo3838_CDS_834, TBhypo3838_CDS_928, TBhypo3838_CDS_571